AGORA2 Helicobacter pylori XZ274: Alanine and aspartate metabolism
Organism: Helicobacter pylori XZ274
10 reactions and 9 genes.
Reactions are grouped by the subsystem they have in other AGORA2 strains.

- L-alanine + H2O + NAD+ => H+ + NADH + Ammonium + Pyruvate in the cytoplasm. L-alanine dehydrogenase (EC 1.4.1.1), encoded by 1127122.3.1708.peg.
- L-alanine <=> D-alanine in the cytoplasm. Alanine Racemase (EC 5.1.1.1), encoded by 1127122.3.1100.peg.
- 2 D-alanine + ATP => ADP + D-Alanyl-D-alanine + H+ + phosphate in the cytoplasm. D-alanine--D-alanine ligase (EC 6.3.2.4), no gene assigned.
- D-alanine + FAD + H2O => FADH2 + Ammonium + Pyruvate in the cytoplasm. D-Amino acid dehydrogenase (EC 1.4.99.1), encoded by MWE_RS04865.
- N(omega)-(L-Arginino)succinate <=> L-arginine + Fumarate in the cytoplasm. Argininosuccinate Lyase (EC 4.3.2.1), encoded by 1127122.3.1283_25.peg.
- L-aspartate + ATP + L-glutamine + H2O => AMP + L-asparagine + L-glutamate + H+ + Diphosphate in the cytoplasm. Asparagine Synthase (Glutamine-Hydrolysing) (EC 6.3.5.4), no gene assigned.
- L-asparagine + H+ + Hydroxylamine <=> L-Aspartylhydroxamate + Ammonium in the cytoplasm. L-Asparagine:hydroxylamine gamma-aspartyltransferase, encoded by WP_000117420.1.
- L-asparagine + H2O => L-aspartate + Ammonium in the cytoplasm. L-Asparagine Amidohydrolase / Cyanoamino Acid Metabolism / Nitrogen Metabolism Ec:3.5.1.1 Ec:3.5.1.38, encoded by 1127122.3.778_15.peg.
- L-aspartate => Fumarate + Ammonium in the cytoplasm. L-aspartase (EC 4.3.1.1), encoded by MWE_RS03740 or WP_001217494.1.
- 2-Oxoglutarate + L-aspartate <=> L-glutamate + Oxaloacetate in the cytoplasm. Aspartate Transaminase (EC 2.6.1.1), encoded by 1127122.3.834.peg.

Genes: 1127122.3.1708.peg, 1127122.3.1100.peg, 1127122.3.1283_25.peg, MWE_RS03740, WP_001217494.1, 1127122.3.834.peg, MWE_RS04865, WP_000117420.1, 1127122.3.778_15.peg